Path2Models BMID000000140452: Inositol phosphate metabolism
Organism: Salmonella agona (strain SL483)
14 reactions and 14 genes.
The model assigns no subsystems; reactions are grouped by the KEGG pathway of their KEGG reaction, so a group may be only a fragment of its pathway. Arrows are two-way because the pipeline did not curate directions.

reaction | equation | compartment | EC | gene rule | PMID
MNXR5115_i: D-glyceraldehyde-3-phosphate aldose-ketose-isomerase | glycerone phosphate ⇌ D-glyceraldehyde 3-phosphate | intracellular | 5.3.1.1 | SeAg_B4327 or MetaCyc_GH9O_5045_MONOMER | -
MNXR3547_i: 1D-myo-Inositol 4-phosphate phosphohydrolase | H2O + 1D-myo-inositol 4-phosphate(2-) ⇌ myo-inositol + phosphate | intracellular | 3.1.3.25 | SeAg_B2701 | -
MNXR3546_i: 1D-myo-Inositol 3-phosphate phosphohydrolase | H2O + 1D-myo-inositol 3-phosphate(2-) ⇌ myo-inositol + phosphate | intracellular | 3.1.3.25 | SeAg_B2701 or MetaCyc_GH9O_383_MONOMER | -
MNXR3109_i: myo-Inositol:NAD+ 2-oxidoreductase | H(+) + NADH(2-) + 2,4,6/3,5-pentahydroxycyclohexanone ⇌ myo-inositol + NAD(+) | intracellular | 1.1.1.18 | SeAg_B4707 or SeAg_B4715 | -
MNXR3542_i: 1D-myo-Inositol 1-phosphate phosphohydrolase | H2O + 1D-myo-inositol 1-phosphate(2-) ⇌ myo-inositol + phosphate | intracellular | 3.1.3.25 | SeAg_B2701 or MetaCyc_GH9O_383_MONOMER or MetaCyc_GH9O_2429_MONOMER | -
MNXR3607_i: 3-Oxopropanoate:NAD+ oxidoreductase (decarboxylating, CoA-acetylating) | CoA + 3-oxopropanoate + NAD(+) ⇌ NADH(2-) + CO(2) + acetyl-CoA(4-) | intracellular | 1.2.1.-, 1.2.1.18, 1.2.1.27 | SeAg_B4703 | -
MNXR5704_i: 3-Oxopropanoate:NADP+ oxidoreductase (decarboxylating, CoA-acetylating) | CO(2) + acetyl-CoA(4-) + NADPH ⇌ CoA + 3-oxopropanoate + NADP(+) | intracellular | 1.2.1.-, 1.2.1.18 | SeAg_B4703 | -
MNXR36685_i: D-chiro-inositol:NAD+ oxidoreductase | H(+) + NADH(2-) + 2D-2,3,5/4,6-pentahydroxycyclohexanone ⇌ 1D-chiro-inositol + NAD(+) | intracellular | 1.1.1.18, 1.1.1.n6 | SeAg_B4707 or SeAg_B4715 | -
MNXR57735_i: 2,4,6/3,5-Pentahydroxycyclohexanone hydro-lyase | H(+) + 3D-3,5/4-trihydroxycyclohexane-1,2-dione + H2O ⇌ 2,4,6/3,5-pentahydroxycyclohexanone | intracellular | 4.2.1.44 | SeAg_B4706 | -
MNXR36686_i: R09952 | 2,4,6/3,5-pentahydroxycyclohexanone ⇌ 2D-2,3,5/4,6-pentahydroxycyclohexanone | intracellular | 5.3.99.-, 5.3.99.n1 | SeAg_B4709 or SeAg_B4717 | -
MNXR60863_i: 3D-(3,5/4)-Trihydroxycyclohexane-1,2-dione acylhydrolase (decyclizing) | H(+) + 3D-3,5/4-trihydroxycyclohexane-1,2-dione + H2O ⇌ H(+) + 5-deoxy-D-glucuronate | intracellular | 3.7.1.-, 3.7.1.n2 | SeAg_B4714 | -
MNXR18179_i: 5-Deoxy-glucuranate isomerase | 5-dehydro-2-deoxy-D-gluconate ⇌ 5-deoxy-D-glucuronate | intracellular | 5.3.1.-, 5.3.1.n1 | SeAg_B4702 | -
MNXR8291_i: ATP:5-dehydro-2-deoxy-D-gluconate 6-phosphotransferase | H(+) + 6-phosphonato-5-dehydro-2-deoxy-D-gluconate(3-) + ADP ⇌ 5-dehydro-2-deoxy-D-gluconate + ATP | intracellular | 2.7.1.92 | SeAg_B4711 | -
MNXR60386_i: 1D-myo-inositol-3-phosphate lyase (isomerizing) | beta-D-glucose 6-phosphate(2-) ⇌ 1D-myo-inositol 3-phosphate(2-) | intracellular | 5.5.1.4 | - | -

Genes: SeAg_B4327, MetaCyc_GH9O_5045_MONOMER, SeAg_B4703, SeAg_B2701, MetaCyc_GH9O_383_MONOMER, SeAg_B4707, SeAg_B4715, MetaCyc_GH9O_2429_MONOMER, SeAg_B4706, SeAg_B4714, SeAg_B4702, SeAg_B4711, SeAg_B4709, SeAg_B4717